Gut microbiome atlas model msp_0086: Phosphonate and phosphinate metabolism
Organism: [Clostridium] symbiosum (metagenomic species pangenome msp_0086)
4 reactions.
The model file names no subsystems; reactions are grouped by the subsystem or pathway that their identifiers have in BiGG, VMH, KEGG or MetaCyc, so a group may be only a fragment of its pathway.

1. Phosphoenolpyruvate 2,3-phosphonomutase, EC 5.4.2.9
   Phosphoenolpyruvate → H+ + 3-Phosphonopyruvate  (cytosol)

2. 3-phosphonopyruvate carboxy-lyase, EC 4.1.1.82
   H+ + 3-Phosphonopyruvate → CO2 + Phosphonoacetaldehyde  (cytosol)

3. (2-Aminoethyl)phosphonate:pyruvate aminotransferase, EC 2.6.1.37
   Pyruvate + Ciliatine ⇌ L-Alanine + Phosphonoacetaldehyde  (cytosol)

4. acetyl-CoA:demethylphosphinothricin N-acetyltransferase, EC 2.3.1.-, 2.3.1.183
   Acetyl-CoA + Demethylphosphinothricin ⇌ CoA + N-Adpt  (cytosol)